iJL208 with inactive CHTNDAe (jclachance/iJL208), a genome-scale metabolic model of an organism or community that the file does not name: subsystems with one or two reactions

Biomass and maintenance functions
- ATP + H2O → ADP + H+ + Phosphate in the cytosol. ATP maintenance requirement (EC 3.6.1.15, 3.6.1.3, 3.6.1.5), no gene assigned.

Energy Metabolism
- ADP [cytosol] + 4 H+ [extracellular space] + Phosphate [cytosol] ⇌ ATP [cytosol] + H2O [cytosol] + 3 H+ [cytosol]. ATP synthase (four protons for one ATP) (EC 3.6.3.14), encoded by atpA and atpG and Mfl115 and Mfl116 and atpF and atpE and atpB and atpH.

Sulfur Metabolism
- L-Cysteine ⇌ L-Alanine + Sulfur in the cytosol. Cysteine desulfurase, encoded by Mfl248.